Fatty acid oxidation in Homo sapiens (part 1 of 3)
Subsystem of blankName (saracardoso/Metabolic_Models), a genome-scale metabolic model of Homo sapiens. It holds 455 reactions and 65 genes.

reaction | equation | compartment | EC | gene rule | PMID
MAR00064: Transport into the Mitochondria (Carnitine) | ocosatetraenoylcarnitine [cytosol] => ocosatetraenoylcarnitine [mitochondria] | several | - | SLC25A20 | - Closed in the default model.
MAR00067: Aldehyde Dehydrogenase (Pristanal, NAD) | H2O + NAD+ + 2(S)-pristanal => 2 H+ + NADH + pristanic acid | cytosol | - | ALDH3A2 | 11591435, 8528251
MAR00739: Fatty-Acid- Coenzyme A Ligase | ATP + CoA + pristanic acid => AMP + PPi + Pristanoyl Coenzyme A | cytosol | 6.2.1.3 | SLC27A2 | 11591435
MAR00076: Transport into the Mitochondria (Carnitine) | eicosanoylcarnitine [cytosol] => eicosanoylcarnitine [mitochondria] | several | - | SLC25A20 | - Closed in the default model.
MAR00102: C160 Transport into the Mitochondria | L-palmitoylcarnitine [cytosol] => L-palmitoylcarnitine [mitochondria] | several | - | SLC25A20 | 14598172 Closed in the default model.
MAR00106: C161 Transport into the Mitochondria | palmitoleoyl-carnitine [cytosol] => palmitoleoyl-carnitine [mitochondria] | several | 2.3.1.21 | SLC25A20 | - Closed in the default model.
MAR00107: C180 Transport into the Mitochondria | stearoylcarnitine [cytosol] <=> stearoylcarnitine [mitochondria] | several | - | SLC25A20 | 14598172
MAR00111: Arachidonic Acid Transport into the Mitochondria | arachidonyl-carnitine [cytosol] => arachidonyl-carnitine [mitochondria] | several | - | SLC25A20 | 14598172 Closed in the default model.
MAR00112: C226 Transport into the Mitochondria | docosahexaenoylcarnitine [cytosol] => docosahexaenoylcarnitine [mitochondria] | several | - | - | 14598172 Closed in the default model.
MAR00128: Transport into the Mitochondria (Carnitine) | (7Z,10Z,13Z,16Z,19Z)-docosapentaenoylcarnitine [cytosol] => (7Z,10Z,13Z,16Z,19Z)-docosapentaenoylcarnitine [mitochondria] | several | - | SLC25A20 | - Closed in the default model.
MAR00143: Transport into the Mitochondria (Carnitine) | (4Z,7Z,10Z,13Z,16Z)-docosapentaenoylcarnitine [cytosol] => (4Z,7Z,10Z,13Z,16Z)-docosapentaenoylcarnitine [mitochondria] | several | 3.5.4.12 | SLC25A20 | - Closed in the default model.
MAR00252: Transport into the Mitochondria (Carnitine) | eicosatrienoylcarnitine [cytosol] => eicosatrienoylcarnitine [mitochondria] | several | - | SLC25A20 | - Closed in the default model.
MAR00286: Transport of 2, 6 Dimethylheptanoyl Carnitine, Mitochondrial | 2,6-dimethylheptanoyl-carnitine [cytosol] <=> 2,6-dimethylheptanoyl-carnitine [mitochondria] | several | 2.5.1.1 | - | -
MAR00315: 4, 8 Dimethylnonanoyl Carnitine Transport, Mitochondrial | 4,8-dimethylnonanoylcarnitine [cytosol] => 4,8-dimethylnonanoylcarnitine [mitochondria] | several | 2.3.1.21 | - | 9299016, 9819701 Closed in the default model.
MAR00451: Transport of 8Z,11Z,14Z,17Z-Eicosatetraenoylcarnitine, Mitochondrial | (8Z,11Z,14Z,17Z)-eicosatetraenoylcarnitine [cytosol] => (8Z,11Z,14Z,17Z)-eicosatetraenoylcarnitine [mitochondria] | several | - | SLC25A20 | - Closed in the default model.
MAR00737: Fatty-Acid- Coenzyme A Ligase | ATP + CoA + elaidate <=> (2E)-octadecenoyl-CoA + AMP + PPi | cytosol | 6.2.1.3 | ACSL1 | 15292367
MAR00452: Carnitine O-Palmitoyltransferase | (2E)-octadecenoyl-CoA + L-carnitine => (9E)-octadecenoylcarnitine + CoA | cytosol | 2.3.1.21 | CPT1A or CPT1C or CPT1B | - Closed in the default model.
MAR00465: Transport of (9E)-Octadecenoylcarnitine, Mitochondrial | (9E)-octadecenoylcarnitine [cytosol] <=> (9E)-octadecenoylcarnitine [mitochondria] | several | 2.3.1.21 | SLC25A20 | -
MAR00455: Carnitine Transferase | (9E)-octadecenoylcarnitine + CoA <=> (2E)-octadecenoyl-CoA + L-carnitine | mitochondria | 2.6.1.1 | CPT2 | -
MAR00778: Beta Oxidation Fatty Acid | (2E)-octadecenoyl-CoA + 5 CoA + 4 FAD + 5 H2O + 5 NAD+ => 5 acetyl-CoA + 4 FADH2 + 5 H+ + 5 NADH + octanoyl-CoA | mitochondria | 4.2.1.74 | ACADM or ACADS | -
MAR03381: Acetyl Coenzyme A C-Acyltransferase | CoA + 3-Oxo-Cis-8-Tetradecenoyl Coenzyme A <=> acetyl-CoA + Cis-6-Dodecenoyl Coenzyme A | mitochondria | 2.3.1.16 | HADHA or HADHB or ACAA2 | 10407780, 7775433
MAR03997: Acyl Coenzyme A Oxidase | O2 + Cis-6-Dodecenoyl Coenzyme A => H2O2 + trans,cis-lauro-2,6-dienoyl-CoA | mitochondria | 1.3.3.6 | ACOX1 | 11356164, 7775433
MAR01009: Beta Oxidation of Med/Long Chain Fatty Acid | 3 CoA + 3 FAD + 3 H2O + 3 NAD+ + octanoyl-CoA => 4 acetyl-CoA + 3 FADH2 + 3 H+ + 3 NADH | mitochondria | 1.3.99.3 | ACADM or ACADS | 2565344, 3035565 Closed in the default model.
MAR02148: Trans-Oct-2-Enoyl Coenzyme A Reductase | NADP+ + octanoyl-CoA <=> (2E)-octenoyl-CoA + H+ + NADPH | mitochondria | 1.3.1.38 | PECR or MECR | 12654921
MAR02369: Acyl-CoA Oxidase | octanoyl-CoA + ubiquinone => (2E)-octenoyl-CoA + ubiquinol | mitochondria | 1.3.3.6 | ACOX3 or ACOX1 | 17603022, 1774065, 3597357, 6240978, 7876265
MAR06329: Fatty Acid Beta Oxidation (C8->C6), Mitochondrial | CoA + FAD + H2O + NAD+ + octanoyl-CoA => acetyl-CoA + FADH2 + H+ + hexanoyl-CoA + NADH | mitochondria | - | ACADM and ECHS1 and HADH and ACAA2 | 20195903, 20490924, 17143551
MAR02207: Trans-Hex-2-Enoyl Coenzyme A Reductase | (2E)-hexenoyl-CoA + H+ + NADPH <=> hexanoyl-CoA + NADP+ | mitochondria | 1.3.1.38 | PECR or MECR | 12654921
MAR02372: Acyl-CoA Oxidase | hexanoyl-CoA + ubiquinone => (2E)-hexenoyl-CoA + ubiquinol | mitochondria | 1.3.3.6 | ACOX3 or ACOX1 | 17603022, 1774065, 3597357, 6240978, 7876265
MAR06279: Fatty Acid Beta Oxidation (C6:1->C4:0), Mitochondrial | (2E)-hexenoyl-CoA + CoA + H2O + NAD+ => acetyl-CoA + butyryl-CoA + H+ + NADH | mitochondria | - | ECHS1 and HADH and ACAA2 | 20195903, 20490924, 17143551
MAR05449: Fatty Acid Beta Oxidation (C4->C2), Mitochondrial | butyryl-CoA + CoA + FAD + H2O + NAD+ => 2 acetyl-CoA + FADH2 + H+ + NADH | mitochondria | - | ACADS and ECHS1 and HADH and ACAA2 | 20195903, 20490924, 17143551
MAR06283: Fatty Acid Beta Oxidation (C6->C4), Mitochondrial | CoA + FAD + H2O + hexanoyl-CoA + NAD+ => acetyl-CoA + butyryl-CoA + FADH2 + H+ + NADH | mitochondria | - | ACADM and ECHS1 and HADH and ACAA2 | 20195903, 20490924, 17143551
MAR10374: Acyl-Coenzyme A Hydrolase, Mitochondrial | H2O + hexanoyl-CoA => CoA + H+ + Hexanoate (N-C6:0) | mitochondria | - | - | - Closed in the default model.
MAR00104: C161 Transport into the Mitochondria | CoA + hexadecenoylcarnitine(9) <=> (2E)-hexadecenoyl-CoA + L-carnitine | mitochondria | 2.3.1.21 | CPT2 | -
MAR00764: Beta Oxidation Fatty Acid | (2E)-hexadecenoyl-CoA + 4 CoA + 3 FAD + 4 H2O + 4 NAD+ => 4 acetyl-CoA + 3 FADH2 + 4 H+ + 4 NADH + octanoyl-CoA | mitochondria | 4.2.1.74 | ACADM or ACADS | - Closed in the default model.
MAR02028: Trans-Hexadec-2-Enoyl Coenzyme A Reductase | NADP+ + palmitoyl-CoA <=> (2E)-hexadecenoyl-CoA + H+ + NADPH | mitochondria | 1.3.1.38 | PECR or MECR | 12654921
MAR00109: Transport of Octadecenoyl Coenzyme A into Mitochondrial Matrix | CoA + octadecenoylcarnitine(5) <=> L-carnitine + oleoyl-CoA | mitochondria | 2.3.1.21 | CPT2 | 1528846, 1988962
MAR01489: Carnitine Transferase | CoA + Alpha-Linolenyl Carnitine <=> L-carnitine + linolenoyl-CoA | mitochondria | - | CPT2 | -
MAR01736: Carnitine Transferase | CoA + (9Z,12Z,15Z,18Z,21Z)-tetracosapentaenoylcarnitine <=> L-carnitine + (9Z,12Z,15Z,18Z,21Z)-tetracosapentaenoyl-CoA | mitochondria | - | CPT2 | -
MAR01757: Carnitine Transferase | CoA + (6Z,9Z,12Z,15Z,18Z)-tetracosapentaenoylcarnitine <=> L-carnitine + (6Z,9Z,12Z,15Z,18Z)-tetracosapentaenoyl-CoA | mitochondria | - | CPT2 | -
MAR01773: Carnitine Transferase | CoA + (9Z,12Z,15Z,18Z)-tetracosatetraenoylcarnitine <=> L-carnitine + (9Z,12Z,15Z,18Z)-tetracosatetraenoyl-CoA | mitochondria | 3.6.1.15 | CPT2 | -
MAR02340: Active Transport | L-carnitine [mitochondria] + propanoyl-CoA [cytosol] <=> L-carnitine [cytosol] + propanoyl-CoA [mitochondria] | several | - | - | 12133002, 4475632, 5810070
MAR00103: Carnitine O-Palmitoyltransferase | L-carnitine + (2E)-hexadecenoyl-CoA => CoA + hexadecenoylcarnitine(9) | cytosol | 2.3.1.21 | CPT1A or CPT1C or CPT1B | - Closed in the default model.
MAR00105: C161 Transport into the Mitochondria | hexadecenoylcarnitine(9) [cytosol] <=> hexadecenoylcarnitine(9) [mitochondria] | several | 2.3.1.21 | SLC25A20 | -
MAR00108: Transport of Octadecenoyl Coenzyme A into Mitochondrial Matrix | L-carnitine + oleoyl-CoA <=> CoA + octadecenoylcarnitine(5) | cytosol | 2.3.1.21 | CPT1A or CPT1C or CPT1B | 1988962
MAR00110: C181 Transport into the Mitochondria | octadecenoylcarnitine(5) [cytosol] => octadecenoylcarnitine(5) [mitochondria] | several | 2.3.1.21 | SLC25A20 | 14598172 Closed in the default model.
MAR11310: Carnitine Octadecenoyl Transferase | CoA + octadecenoylcarnitine(5) => L-carnitine + oleoyl-CoA | cytosol | - | - | 21749716 Closed in the default model.
MAR01488: Carnitine O-Palmitoyltransferase | L-carnitine + linolenoyl-CoA <=> CoA + Alpha-Linolenyl Carnitine | cytosol | 2.3.1.21 | CPT1A or CPT1C or CPT1B | -
MAR01491: Transport into the Mitochondria (Carnitine) | Alpha-Linolenyl Carnitine [cytosol] <=> Alpha-Linolenyl Carnitine [mitochondria] | several | - | SLC25A20 | -
MAR04457: Production of Decanoylcarnitine | decanoyl-CoA + L-carnitine <=> CoA + Decanoyl Carnitine | cytosol | - | CPT1A or CPT1C or CPT1B | 18767270, 18075239
MAR04478: Transport of Decanoyl Carnitine into Extra Cellular Space | Decanoyl Carnitine [cytosol] => Decanoyl Carnitine [extracellular] | several | - | - | 19720082 Closed in the default model.
MAR04491: Production of Sebacoylcarnitine | L-carnitine + Sebacoyl Coenzyme A => CoA + Sebacoyl Carnitine | cytosol | - | CPT1A or CPT1C or CPT1B | 20173117 Closed in the default model.
MAR04479: Transport of Sebacoyl Carnitine into Cytosol | Sebacoyl Carnitine [peroxisome] <=> Sebacoyl Carnitine [cytosol] | several | - | SLC25A20 | 18264800
MAR04502: Transport of Sebacoyl Carnitine into Extra Cellular Space | Sebacoyl Carnitine [cytosol] => Sebacoyl Carnitine [extracellular] | several | - | - | 6959231, 3119938 Closed in the default model.
MAR04504: Production of 3-Ohdecanoylcarnitinec | L-carnitine + (S)-hydroxydecanoyl-CoA <=> CoA + 3-Hydroxydecanoylcarnitine | cytosol | - | CPT1A or CPT1C or CPT1B | 10657396, 15794660
MAR04800: Transport of 3-Hydroxydecanoyl Carnitine into Extra Cellular Space | 3-Hydroxydecanoylcarnitine [cytosol] => 3-Hydroxydecanoylcarnitine [extracellular] | several | - | - | 19720082 Closed in the default model.
MAR04506: Production of Dodecanoylcarnitine | lauroyl-CoA + L-carnitine => CoA + Lauroyl Carnitine | cytosol | - | CPT1A or CPT1C or CPT1B | 12828998, 9498103, 3955080 Closed in the default model.
MAR04795: Transport of Lauroyl Carnitine into Extra Cellular Space | Lauroyl Carnitine [cytosol] => Lauroyl Carnitine [extracellular] | several | - | - | 21463612, 12828998, 9498103, 20026021 Closed in the default model.
MAR04522: Production of 3-Ohdodecanoylcarnitinec | L-carnitine + (S)-3-hydroxydodecanoyl-CoA <=> CoA + 3-Hydroxydodecanoylcarnitine | cytosol | - | CPT1A or CPT1C or CPT1B | 10657396, 15794660
MAR04794: Transport of 3-Hydroxydodecanoyl Carnitine into Extra Cellular Space | 3-Hydroxydodecanoylcarnitine [cytosol] => 3-Hydroxydodecanoylcarnitine [extracellular] | several | - | - | 15535801 Closed in the default model.
MAR04562: Production of Myristoylcarnitine | L-carnitine + myristoyl-CoA <=> CoA + tetradecanoylcarnitine | cytosol | - | CPT1A or CPT1C or CPT1B | 19137688, 15653102, 12403251
MAR04571: Production of 3-Hydroxytetradecenoyl Carnitine | L-carnitine + 3-Hydroxy Tetradecenoyl-7 Coenzyme A <=> CoA + 3-Hydroxy Tetradecenoyl-7-Carnitine | cytosol | - | CPT1A or CPT1C or CPT1B | 21281499
MAR04576: Excretion of 3-Hydroxy Tetradecenoyl-7-Carnitine | 3-Hydroxy Tetradecenoyl-7-Carnitine [cytosol] => 3-Hydroxy Tetradecenoyl-7-Carnitine [extracellular] | several | - | - | 21281499 Closed in the default model.
MAR04581: Production of Tetradecadienoylcarnitine | L-carnitine + Tetradecadienoyl Coenzyme A => CoA + Tetradecadienoyl Carnitine | cytosol | - | CPT1A or CPT1C or CPT1B | 11433098 Closed in the default model.
MAR06856: Transport of Tetradecadienoyl Carnitine into Extra Cellular Space | Tetradecadienoyl Carnitine [cytosol] => Tetradecadienoyl Carnitine [extracellular] | several | - | - | 19720082 Closed in the default model.
MAR04598: Production of 3-Hydroxytetradeca Dienoyl Carnitine | L-carnitine + 3-Hydroxy Trans5,8Tetradecadienoyl Coenzyme A <=> CoA + 3-Hydroxy Trans5,8Tetradecadienoyl Carnitine | cytosol | - | CPT1A or CPT1C or CPT1B | 21281499
MAR04609: Excretion of 3-Hydroxy Trans5,8Tetradecadienoyl Carnitine | 3-Hydroxy Trans5,8Tetradecadienoyl Carnitine [cytosol] => 3-Hydroxy Trans5,8Tetradecadienoyl Carnitine [extracellular] | several | - | - | 21281499 Closed in the default model.
MAR04610: Production of 3-Hydroxytetradecanoylcarnitine | L-carnitine + (S)-3-hydroxytetradecanoyl-CoA <=> CoA + 3-Hydroxy-Tetradecanoyl Carnitine | cytosol | - | CPT1A or CPT1C or CPT1B | 15896654
MAR06590: Transport of 3-Hydroxy-Tetradecanoyl Carnitine into Extra Cellular Space | 3-Hydroxy-Tetradecanoyl Carnitine [cytosol] => 3-Hydroxy-Tetradecanoyl Carnitine [extracellular] | several | - | - | 20583174 Closed in the default model.
MAR04613: Production of 3-Hydroxyhexadecenoylcarnitine | L-carnitine + 3-Hydroxyhexadecenoyl Coenzyme A <=> CoA + 3-Hydroxyhexadecenoylcarnitine | cytosol | - | CPT1A or CPT1C or CPT1B | 15794660
MAR06494: Transport of 3-Hydroxyhexadecenoyl Carnitine into Extra Cellular Space | 3-Hydroxyhexadecenoylcarnitine [cytosol] => 3-Hydroxyhexadecenoylcarnitine [extracellular] | several | - | - | 19720082 Closed in the default model.
MAR04620: Production of 3-Hydroxy Hexadecadienoyl Carnitine | L-carnitine + 3-Hydroxy Trans7,10-Hexadecadienoyl Coenzyme A <=> CoA + 3-Hydroxy Trans7,10-Hexadecadienoyl Carnitine | cytosol | - | CPT1A or CPT1C or CPT1B | 21281499
MAR04622: Excretion of 3-Hydroxy Trans7,10-Hexadecadienoyl Carnitine | 3-Hydroxy Trans7,10-Hexadecadienoyl Carnitine [cytosol] => 3-Hydroxy Trans7,10-Hexadecadienoyl Carnitine [extracellular] | several | - | - | 21281499 Closed in the default model.
MAR04624: Production of Hexadecanedioylcarnitine | L-carnitine + Hexadecanedioyl Coenzyme A <=> CoA + Hexadecanedioic Acid Mono-L-Carnitine Ester | cytosol | - | CPT1A or CPT1C or CPT1B | 20173117
MAR04626: Transport of Hexadecanedioic Acid Mono-L-Carnitine Ester into Extra Cellular Space | Hexadecanedioic Acid Mono-L-Carnitine Ester [cytosol] => Hexadecanedioic Acid Mono-L-Carnitine Ester [extracellular] | several | - | - | 2064600 Closed in the default model.
MAR04634: Production of 3-Hydroxyhexadecanoylcarnitinec | L-carnitine + 3-Hydroxyhexadecanoyl Coenzyme A <=> CoA + 3-Hydroxyhexadecanoylcarnitine | cytosol | - | CPT1A or CPT1C or CPT1B | 15794660
MAR06497: Transport of 3-Hydroxyhexadecanoyl Carnitine into Extra Cellular Space | 3-Hydroxyhexadecanoylcarnitine [cytosol] => 3-Hydroxyhexadecanoylcarnitine [extracellular] | several | - | - | 19720082 Closed in the default model.
MAR04638: Production of 3-Hydroxyoctadecadienoylcarnitine | L-carnitine + 3-Hydroxyoctadecadienoyl Coenzyme A <=> CoA + 3-Hydroxyoctadecadienoylcarnitine | cytosol | - | CPT1A or CPT1C or CPT1B | 15794660
MAR06541: Transport of 3-Hydroxyoctadecadienoyl Carnitine into Extra Cellular Space | 3-Hydroxyoctadecadienoylcarnitine [cytosol] => 3-Hydroxyoctadecadienoylcarnitine [extracellular] | several | - | - | - Closed in the default model.
MAR04639: Production of 3-Hydroxyoctadecanoylcarnitine | L-carnitine + (S)-3-Hydroxyoctadecanoyl Coenzyme A <=> CoA + 3-Hydroxyoctadecanoyl Carnitine | cytosol | - | CPT1A or CPT1C or CPT1B | 7977144
MAR06582: Transport of 3-Hydroxyoctadecanoyl Carnitine into Extra Cellular Space | 3-Hydroxyoctadecanoyl Carnitine [cytosol] => 3-Hydroxyoctadecanoyl Carnitine [extracellular] | several | - | - | 19720082 Closed in the default model.
MAR04671: Production of 3-Hydroxybytyryl Carnitinec | L-carnitine + (R)-3-hydroxybutanoyl-CoA <=> CoA + 3-Hydroxy Butyryl Carnitine | cytosol | - | CPT1A or CPT1C or CPT1B | 17442642
MAR04455: Transport of 3-Hydroxy Butyryl Carnitine into Extra Cellular Space | 3-Hydroxy Butyryl Carnitine [cytosol] => 3-Hydroxy Butyryl Carnitine [extracellular] | several | - | - | 20157782, 17347912, 11489939 Closed in the default model.
MAR04707: Production of Isovalerylcarnitine | L-carnitine + isovaleryl-CoA <=> CoA + Isovaleryl Carnitine | cytosol | - | CPT1A or CPT1C or CPT1B | 20807522, 20591710
MAR06594: Transport of Isovaleryl Carnitine into the Extra Cellular Space | Isovaleryl Carnitine [cytosol] => Isovaleryl Carnitine [extracellular] | several | - | - | 19720082 Closed in the default model.
MAR04711: Production of Tiglylcarnitine | L-carnitine + tiglyl-CoA <=> CoA + Tiglyl Carnitine | cytosol | - | CPT1A or CPT1C or CPT1B | 8930414, 14518824
MAR06858: Transport of Tiglyl Carnitine into the Extra Cellular Fluid | Tiglyl Carnitine [cytosol] => Tiglyl Carnitine [extracellular] | several | - | - | 20157782 Closed in the default model.
MAR04719: Production of Hexanoylcarnitine | hexanoyl-CoA + L-carnitine <=> CoA + Hexanoyl Carnitine | cytosol | - | CPT1A or CPT1C or CPT1B | 8214594, 8496747, 8491807
MAR04724: Transport of Hexanoyl Carnitine into the Extra Cellular Fluid | Hexanoyl Carnitine [cytosol] => Hexanoyl Carnitine [extracellular] | several | - | - | 19720082 Closed in the default model.
MAR04745: Production of Adipoylcarnitine | L-carnitine + Adipoyl Coenzyme A => CoA + Adipoyl Carnitine | cytosol | - | CPT1A or CPT1C or CPT1B | - Closed in the default model.
MAR04728: Transport of Adipoyl Carnitine into Cytosol | Adipoyl Carnitine [peroxisome] <=> Adipoyl Carnitine [cytosol] | several | - | SLC25A20 | 18264800
MAR04747: Transport of Adipoyl Carnitine into the Extra Cellular Fluid | Adipoyl Carnitine [cytosol] => Adipoyl Carnitine [extracellular] | several | - | - | 19720082 Closed in the default model.
MAR04759: Production of Suberylcarnitine | L-carnitine + Suberyl Coenzyme A => CoA + Suberyl Carnitine | cytosol | - | CPT1A or CPT1C or CPT1B | - Closed in the default model.
MAR04761: Transport of Suberyl Carnitine into the Extra Cellular Space | Suberyl Carnitine [cytosol] => Suberyl Carnitine [extracellular] | several | - | - | 6959231 Closed in the default model.
MAR06825: Transport of Suberyl Carnitine into Cytosol | Suberyl Carnitine [peroxisome] <=> Suberyl Carnitine [cytosol] | several | - | SLC25A20 | 18264800
MAR05104: Formation of Dodecanedioyl Carnitine | L-carnitine + Dodecanedioyl Coenzyme A => CoA + Dodecanedioyl Carnitine | cytosol | - | CPT1A or CPT1C or CPT1B | 16146704 Closed in the default model.
MAR04517: Excretion of Dodecanedioyl Carnitine | Dodecanedioyl Carnitine [cytosol] => Dodecanedioyl Carnitine [extracellular] | several | - | - | 16146704 Closed in the default model.
MAR05103: Transport of Dodecanedioyl Carnitine into Cytosol | Dodecanedioyl Carnitine [peroxisome] <=> Dodecanedioyl Carnitine [cytosol] | several | - | SLC25A20 | 18264800
MAR05434: Malonylcoa->Malonylcarnitine | L-carnitine + malonyl-CoA => CoA + Malonyl Carnitine | cytosol | - | CPT1A or CPT1C or CPT1B | 12651823, 18192268 Closed in the default model.
MAR04653: Transport of Malonyl Carnitine into Extra Cellular Space | Malonyl Carnitine [cytosol] => Malonyl Carnitine [extracellular] | several | - | - | 19720082 Closed in the default model.
MAR05456: Succ->C4Dcc | L-carnitine + succinyl-CoA <=> CoA + Succinyl Carnitine | cytosol | - | CPT1A or CPT1C or CPT1B | 15060085
MAR04661: Transport of Succinyl Carnitine into Cytosol | Succinyl Carnitine [peroxisome] <=> Succinyl Carnitine [cytosol] | several | - | SLC25A20 | 18264800
MAR04669: Transport of Succinyl Carnitine into the Extra Cellular Space | Succinyl Carnitine [cytosol] => Succinyl Carnitine [extracellular] | several | - | - | 9266369 Closed in the default model.
MAR05991: Production of Glutaryl Carnitine | H+ + L-carnitine + glutaryl-CoA <=> CoA + Glutaryl Carnitine | cytosol | - | CPT1A or CPT1C or CPT1B | 16602100
MAR04713: Transport of Glutaryl Carnitine into the Extra Cellular Fluid | Glutaryl Carnitine [cytosol] => Glutaryl Carnitine [extracellular] | several | - | - | 19720082 Closed in the default model.
MAR06278: (3-Hydroxyisovalerylcoa->3-Hydroxyisovalerylcarnitine) | L-carnitine + 3-Hydroxyisovaleryl Coenzyme A <=> CoA + 3-Hydroxy-Isovaleryl Carnitine | cytosol | - | CPT1A or CPT1C or CPT1B | 8582058
MAR06504: Transport of 3-Hydroxy-Isovaleryl Carnitine into Extra Cellular Space | 3-Hydroxy-Isovaleryl Carnitine [cytosol] => 3-Hydroxy-Isovaleryl Carnitine [extracellular] | several | - | - | 19720082 Closed in the default model.
MAR06598: Transport of 11-Octadecenoyl Carnitine into the Mitochondrial Matrix | L-carnitine + 11-Octadecenoyl Coenzyme A <=> CoA + 11-Octadecenoyl Carnitine | cytosol | - | CPT1A or CPT1C or CPT1B | -
MAR06599: Transport of 11-Octadecenoyl Carnitine into the Mitochondrial Matrix | 11-Octadecenoyl Carnitine [cytosol] <=> 11-Octadecenoyl Carnitine [mitochondria] | several | - | SLC25A20 | -
MAR06600: Transport of 11-Octadecenoyl Carnitine into the Mitochondrial Matrix | CoA + 11-Octadecenoyl Carnitine <=> L-carnitine + 11-Octadecenoyl Coenzyme A | mitochondria | - | CPT2 | -
MAR00780: Beta Oxidation Fatty Acid | 5 CoA + 4 FAD + 5 H2O + 5 NAD+ + 11-Octadecenoyl Coenzyme A => 5 acetyl-CoA + 4 FADH2 + 5 H+ + 5 NADH + octanoyl-CoA | mitochondria | 4.2.1.74 | ACADM or ACADS | - Closed in the default model.
MAR05345: Fatty Acid Beta Oxidation (C18:1->C16:1), Mitochondrial | CoA + FAD + H2O + NAD+ + 11-Octadecenoyl Coenzyme A => acetyl-CoA + FADH2 + H+ + NADH + palmitoleoyl-CoA | mitochondria | - | ACADVL and HADHA and HADHB | 20195903, 20490924, 17143551
MAR00772: Beta Oxidation Fatty Acid | 4 CoA + 3 FAD + 4 H2O + 4 NAD+ + palmitoleoyl-CoA => 4 acetyl-CoA + 3 FADH2 + 4 H+ + 4 NADH + octanoyl-CoA | mitochondria | 4.2.1.74 | ACADM or ACADS | - Closed in the default model.
MAR05188: Fatty Acid Beta Oxidation (C16:1->C14:1), Mitochondrial | CoA + FAD + H2O + NAD+ + palmitoleoyl-CoA => acetyl-CoA + FADH2 + H+ + NADH + 7-Tetradecenoyl Coenzyme A | mitochondria | - | ACADVL and HADHA and HADHB | 20195903, 20490924, 17143551
MAR05111: Fatty Acid Beta Oxidation (C14:1->C12:1), Mitochondrial | CoA + FAD + H2O + NAD+ + 7-Tetradecenoyl Coenzyme A => acetyl-CoA + FADH2 + H+ + NADH + 5-Dodecenoyl Coenzyme A | mitochondria | - | ACADVL and HADHA and HADHB | 20195903, 20490924, 17143551
MAR05044: Fatty Acid Beta Oxidation (C12:1->C10:1), Mitochondrial | CoA + FAD + H2O + NAD+ + 5-Dodecenoyl Coenzyme A => acetyl-CoA + FADH2 + H+ + NADH + trans-3-decenoyl-CoA | mitochondria | - | ACADM and ECHS1 and HADH and ACAA2 | 20195903, 20490924, 17143551
MAR05120: Fatty Acid Beta Oxidation (C14:1->C14:1Oh), Mitochondrial | FAD + H2O + 7-Tetradecenoyl Coenzyme A => FADH2 + 3-Hydroxy Tetradecenoyl-7 Coenzyme A | mitochondria | - | ACADVL and HADHA | 21281499
MAR04566: Transport of 3-Hydroxytetradecenoyl Coenzyme A from Mitochondria into Cytosol | 3-Hydroxy Tetradecenoyl-7 Coenzyme A [mitochondria] <=> 3-Hydroxy Tetradecenoyl-7 Coenzyme A [cytosol] | several | - | DBI | 20511713, 11859412, 16908521, 8001684
MAR05190: Production of 3-Hydroxyhexadecenoylcoa | FAD + H2O + palmitoleoyl-CoA => FADH2 + 3-Hydroxyhexadecenoyl Coenzyme A | mitochondria | - | ACADVL and HADHA | 9510849, 10657369
MAR06493: Transport of 3-Hydroxyhexadecenoylcoa from Mitochondria into the Cytosol | 3-Hydroxyhexadecenoyl Coenzyme A [mitochondria] <=> 3-Hydroxyhexadecenoyl Coenzyme A [cytosol] | several | - | DBI | 20511713, 11859412, 16908521, 8001684
MAR00789: Beta Oxidation of Fatty Acid | 5 CoA + 2 FAD + 5 H2O + linolenoyl-CoA + 5 NAD+ => 5 acetyl-CoA + 2 FADH2 + 5 H+ + 5 NADH + octanoyl-CoA | mitochondria | 4.2.1.74 | ACADM or ACADS | - Closed in the default model.
MAR05359: Fatty Acid Beta Oxidation (C18:3->C16:3), Mitochondrial | CoA + FAD + H2O + linolenoyl-CoA + NAD+ => acetyl-CoA + FADH2 + H+ + NADH + 7,10,13-Hexadecatrienoyl Coenzyme A | mitochondria | - | ACADVL and HADHA and HADHB | 20195903, 20490924, 17143551
MAR05194: Fatty Acid Beta Oxidation (C16:3->C14:3), Mitochondrial | CoA + FAD + H2O + NAD+ + 7,10,13-Hexadecatrienoyl Coenzyme A => acetyl-CoA + FADH2 + H+ + NADH + 5,8,11-Tetradecatrienoyl Coenzyme A | mitochondria | - | ACADVL and HADHA and HADHB | 20195903, 20490924, 17143551 Closed in the default model.
MAR05177: Fatty Acid Beta Oxidation (C14:3->C12:3), Mitochondrial | CoA + FAD + H2O + NAD+ + 5,8,11-Tetradecatrienoyl Coenzyme A => acetyl-CoA + FADH2 + H+ + NADH + 3,6,9-Dodecatrienoyl Coenzyme A | mitochondria | - | ACADVL and HADHA and HADHB | 20195903, 20490924, 17143551
MAR05090: Isomerization (C12:3), Mitochondrial | 3,6,9-Dodecatrienoyl Coenzyme A => 2,6,9-Dodecatrienoyl Coenzyme A | mitochondria | - | ECI1 | 15351645
MAR05083: Fatty Acid Beta Oxidation (C12:3->C10:2), Mitochondrial | CoA + H2O + NAD+ + 2,6,9-Dodecatrienoyl Coenzyme A => acetyl-CoA + H+ + NADH + 4,7-Decadienoyl Coenzyme A | mitochondria | - | ECHS1 and HADH and ACAA2 | 20195903, 20490924, 17143551
MAR04978: Fatty Acid Beta Oxidation (C10:2->C10:3), Mitochondrial | FAD + 4,7-Decadienoyl Coenzyme A => FADH2 + 2,4,7-Decatrienoyl Coenzyme A | mitochondria | - | ACADM | 15337167
MAR05001: Fatty Acid Beta Oxidation (C10:3->C10:2), Mitochondrial | H+ + NADPH + 2,4,7-Decatrienoyl Coenzyme A => NADP+ + 3,7-Decadienoyl Coenzyme A | mitochondria | - | DECR1 | 7818482
MAR04988: Isomerization (C10:2), Mitochondrial | 3,7-Decadienoyl Coenzyme A => 2,7-Decadienoyl Coenzyme A | mitochondria | - | ECI1 | 15351645
MAR04984: Fatty Acid Beta Oxidation (C10:2->C8:1), Mitochondrial | CoA + H2O + NAD+ + 2,7-Decadienoyl Coenzyme A => acetyl-CoA + H+ + NADH + 5-Octenoyl Coenzyme A | mitochondria | - | ECHS1 and HADH and ACAA2 | 20195903, 20490924, 17143551
MAR06320: Fatty Acid Beta Oxidation (C8:1->C6:1), Mitochondrial | CoA + FAD + H2O + NAD+ + 5-Octenoyl Coenzyme A => acetyl-CoA + FADH2 + H+ + NADH + 3-Hexenoyl Coenzyme A | mitochondria | - | ACADM and ECHS1 and HADH and ACAA2 | 20195903, 20490924, 17143551
MAR06281: Isomerization (C6:1), Mitochondrial | 3-Hexenoyl Coenzyme A => (2E)-hexenoyl-CoA | mitochondria | - | ECI1 | 15351645
MAR11740: Hydrolysis of 7, 10, 13-Hexadecatrienoylcoa to 7, 10, 13-Hexadecatrienoic Acid | H2O + 7,10,13-Hexadecatrienoyl Coenzyme A => CoA + H+ + (Z,Z,Z)-7,10,13-Hexadecatrienoic Acid | mitochondria | 3.1.2.2 | ACOT7 or ACOT8 or ACOT13 or ACOT2 | 11755680
MAR00784: Beta Oxidation Fatty Acid | 5 CoA + 4 FAD + 5 H2O + 5 NAD+ + oleoyl-CoA => 5 acetyl-CoA + 4 FADH2 + 5 H+ + 5 NADH + octanoyl-CoA | mitochondria | 4.2.1.74 | ACADM or ACADS | - Closed in the default model.
MAR00740: Fatty-Acid- Coenzyme A Ligase | ATP + CoA + Phytanate <=> AMP + phytanoyl-CoA + PPi | cytosol | 6.2.1.3 | SLC27A2 | -
MAR00742: Fatty-Acid- Coenzyme A Ligase (Butanoate), Mitochondrial | ATP + CoA + butyrate => AMP + butyryl-CoA + PPi | mitochondria | 6.2.1.2 | ACSM1 | 11470804, 3297476 Closed in the default model.
MAR00774: Beta Oxidation of Long Chain Fatty Acid (Odd Chain) | 7 CoA + 7 FAD + 7 H2O + heptadecanoyl-CoA + 7 NAD+ => 7 acetyl-CoA + 7 FADH2 + 7 H+ + 7 NADH + propanoyl-CoA | mitochondria | 1.3.99.3 | ACADM | 2565344
MAR00785: Beta Oxidation of Fatty Acid | 5 CoA + 3 FAD + 5 H2O + linoleoyl-CoA + 5 NAD+ => 5 acetyl-CoA + 3 FADH2 + 5 H+ + 5 NADH + octanoyl-CoA | mitochondria | 4.2.1.74 | ACADM or ACADS | - Closed in the default model.
MAR00788: Beta Oxidation of Fatty Acid | (6Z,9Z)-octadecadienoyl-CoA + 5 CoA + 3 FAD + 5 H2O + 5 NAD+ => 5 acetyl-CoA + 3 FADH2 + 5 H+ + 5 NADH + octanoyl-CoA | mitochondria | 4.2.1.74 | ACADM or ACADS | - Closed in the default model.
MAR00869: Beta Oxidation of Long Chain Fatty Acid | CoA + eicosanoyl-CoA + FAD + H2O + NAD+ => acetyl-CoA + FADH2 + H+ + NADH + stearoyl-CoA | mitochondria | 4.2.1.74 | ACADM or ACADS | - Closed in the default model.
MAR00776: Beta Oxidation of Long Chain Fatty Acid | CoA + FAD + H2O + NAD+ + stearoyl-CoA => acetyl-CoA + FADH2 + H+ + NADH + palmitoyl-CoA | mitochondria | 1.3.99.3 | ACADM or ACADS | 2565344, 3035565 Closed in the default model.
MAR00756: Beta Oxidation of Long Chain Fatty Acid | 7 CoA + 7 FAD + 7 H2O + 7 NAD+ + palmitoyl-CoA => 8 acetyl-CoA + 7 FADH2 + 7 H+ + 7 NADH | mitochondria | 1.3.99.3 | ACADM or ACADS | 2565344, 3035565 Closed in the default model.
MAR00757: Beta Oxidation of Long Chain Fatty Acid | 4 CoA + 4 FAD + 4 H2O + 4 NAD+ + palmitoyl-CoA => 4 acetyl-CoA + 4 FADH2 + 4 H+ + 4 NADH + octanoyl-CoA | mitochondria | 4.2.1.74 | ACADM or ACADS | - Closed in the default model.
MAR02035: Palmitoyl Coenzyme A:Oxygen 2-Oxidoreductase | palmitoyl-CoA + ubiquinone => (2E)-hexadecenoyl-CoA + ubiquinol | mitochondria | 1.3.99.3 | ACADVL or ACOX3 or ACADL or ACADM or ACOX1 | 17603022, 1774065, 3597357, 6240978, 7876265
MAR05325: Fatty Acid Beta Oxidation (C16->C14), Mitochondrial | CoA + FAD + H2O + NAD+ + palmitoyl-CoA => acetyl-CoA + FADH2 + H+ + myristoyl-CoA + NADH | mitochondria | - | ACADVL and HADHA and HADHB | 20195903, 20490924, 17143551 Closed in the default model.
MAR00752: Beta Oxidation of Long Chain Fatty Acid | 6 CoA + 6 FAD + 6 H2O + myristoyl-CoA + 6 NAD+ => 7 acetyl-CoA + 6 FADH2 + 6 H+ + 6 NADH | mitochondria | 1.3.99.3 | ACADM or ACADS | 2565344 Closed in the default model.
MAR02183: Trans-Tetradec-2-Enoyl Coenzyme A Reductase | myristoyl-CoA + NADP+ <=> (2E)-tetradecenoyl-CoA + H+ + NADPH | mitochondria | 1.3.1.38 | PECR or MECR | 12654921
MAR02370: Acyl-CoA Oxidase | myristoyl-CoA + ubiquinone => (2E)-tetradecenoyl-CoA + ubiquinol | mitochondria | 1.3.3.6 | ACOX3 or ACOX1 | 17603022, 1774065, 3597357, 6240978, 7876265
MAR05179: Fatty Acid Beta Oxidation (C14->C12), Mitochondrial | CoA + FAD + H2O + myristoyl-CoA + NAD+ => acetyl-CoA + FADH2 + H+ + lauroyl-CoA + NADH | mitochondria | - | ACADVL and HADHA and HADHB | 20195903, 20490924, 17143551 Closed in the default model.
MAR02149: Trans-Dodec-2-Enoyl Coenzyme A Reductase | lauroyl-CoA + NADP+ <=> (2E)-dodecenoyl-CoA + H+ + NADPH | mitochondria | 1.3.1.38 | PECR or MECR | 12654921
MAR02367: Acyl-CoA Oxidase | lauroyl-CoA + ubiquinone => (2E)-dodecenoyl-CoA + ubiquinol | mitochondria | 1.3.3.6 | ACOX3 or ACOX1 | 17603022, 1774065, 3597357, 6240978, 7876265
MAR05095: Fatty Acid Beta Oxidation (C12->C10), Mitochondrial | CoA + FAD + H2O + lauroyl-CoA + NAD+ => acetyl-CoA + decanoyl-CoA + FADH2 + H+ + NADH | mitochondria | - | ACADM and ECHS1 and HADH and ACAA2 | 20195903, 20490924, 17143551
MAR02187: Trans-Dec-2-Enoyl Coenzyme A Reductase | decanoyl-CoA + NADP+ <=> (2E)-decenoyl-CoA + H+ + NADPH | mitochondria | 1.3.1.38 | PECR or MECR | 12654921
MAR04967: Fatty Acid Beta Oxidation (C10:1->C8), Mitochondrial | (2E)-decenoyl-CoA + CoA + H2O + NAD+ => acetyl-CoA + H+ + NADH + octanoyl-CoA | mitochondria | - | ECHS1 and HADH and ACAA2 | 20195903, 20490924, 17143551
MAR02373: Acyl-CoA Oxidase | decanoyl-CoA + ubiquinone => (2E)-decenoyl-CoA + ubiquinol | mitochondria | 1.3.3.6 | ACOX3 or ACOX1 | 17603022, 1774065, 3597357, 6240978, 7876265
MAR05019: Fatty Acid Beta Oxidation (C10->Ohc10), Mitochondrial | decanoyl-CoA + FAD + H2O => (S)-hydroxydecanoyl-CoA + FADH2 | mitochondria | - | ACADM and ECHS1 | 1730577, 1912723, 7318031
MAR06487: Transport of (S)-3-Hydroxydecanoyl Coenzyme A from Mitochondria into the Cytosol | (S)-hydroxydecanoyl-CoA [mitochondria] <=> (S)-hydroxydecanoyl-CoA [cytosol] | several | - | DBI | 20511713, 11859412, 16908521, 8001684
MAR05024: Fatty Acid Beta Oxidation (C10->C8), Mitochondrial | CoA + decanoyl-CoA + FAD + H2O + NAD+ => acetyl-CoA + FADH2 + H+ + NADH + octanoyl-CoA | mitochondria | - | ACADM and ECHS1 and HADH and ACAA2 | 20195903, 20490924, 17143551
MAR05098: Fatty Acid Beta Oxidation (C12->Ohc12), Mitochondrial | FAD + H2O + lauroyl-CoA => (S)-3-hydroxydodecanoyl-CoA + FADH2 | mitochondria | - | ACADM and ECHS1 | 1730577